Acarbose and validamycin biosynthesis - Brachyspira hyodysenteriae JR80
KEGG pathway bhyj00525
Organism: Brachyspira hyodysenteriae JR80 (Prokaryotes > Bacteria > Spirochaetota > Brachyspira)
Projected from a reference pathway through KEGG orthologs, so not all of it need apply to this organism.
Only part of this genome's gene assignments is listed here.
Class: Metabolism > Biosynthesis of other secondary metabolites

[Reactions]
dTDP-glucose => dTDP-4-oxo-6-deoxy-D-glucose. dTDP-glucose <=> dTDP-4-oxo-6-deoxy-D-glucose + H2O (R06513, EC 4.2.1.46). Catalysed by dTDP-glucose 4,6-dehydratase: rfbB (JR80WH_002683).
